1659.4 (emmamglass/Bacterial_Pathogens_GENRE_Database): Valine, leucine and isoleucine biosynthesis
Organism: Actinomyces israelii
16 reactions and 8 genes.
The model file names no subsystems; reactions are grouped by the subsystem or pathway that their identifiers have in BiGG, VMH, KEGG or MetaCyc, so a group may be only a fragment of its pathway.
Identifiers like air:NCTC12972_01132 are KEGG genes, often of other species, which seem to stand in for this genome's matching genes.

- D-Citramalate <-> H2O + Citraconate in the cytosol. (R)-2-Methylmalate Hydro-Lyase (EC 4.2.1.35), encoded by air:NCTC12972_01132 or air:NCTC12972_01131.
- Citraconate + H2O <-> D-erythro-3-Methylmalate in the cytosol. 2-methylmaleate hydratase, encoded by air:NCTC12972_01132 or air:NCTC12972_01131.
- NAD + D-erythro-3-Methylmalate -> NADH + CO2 + 2-Oxobutyrate in the cytosol. (2R,3S)-3-methylmalate:NAD+ oxidoreductase (EC 1.1.1.85), encoded by air:NCTC12972_00410.
- Pyruvate + H+ + 2-Oxobutyrate <-> CO2 + 2-Aceto-2-hydroxybutanoate in the cytosol. Acetolactate Synthase (EC 2.2.1.6), encoded by air:NCTC12972_00405 or air:NCTC12972_00406.
- 2-Aceto-2-hydroxybutanoate <-> (R)-3-Hydroxy-3-methyl-2-oxopentanoate in the cytosol. (S)-2-Aceto-2-hydroxybutanoate:NADP+ oxidoreductase (isomerizing) (EC 1.1.1.86, 5.4.99.3), encoded by air:NCTC12972_00407.
- NADP + 2,3-Dihydroxy-3-methylvalerate <-> NADPH + H+ + (R)-3-Hydroxy-3-methyl-2-oxopentanoate in the cytosol. (R)-2,3-Dihydroxy-3-methylpentanoate:NADP+ oxidoreductase (EC 1.1.1.86), encoded by air:NCTC12972_00407.
- 3-Isopropylmalate <-> H2O + 2-Isopropylmaleate in the cytosol. Isopropylmalate Isomerase (EC 4.2.1.33), encoded by air:NCTC12972_01132 or air:NCTC12972_01131.
- 2-Isopropylmalate <-> 2-Isopropylmaleate + H2O in the cytosol. Isopropylmalate Isomerase (EC 4.2.1.33), encoded by air:NCTC12972_01132 or air:NCTC12972_01131.
- 2 Pyruvate + H+ -> CO2 + (2S)-2-hydroxy-2-methyl-3-oxobutanoate in the cytosol. (S)-2-acetolactate pyruvate-lyase (carboxylating) (EC 2.2.1.6, 4.1.3.18), encoded by air:NCTC12972_00405 or air:NCTC12972_00406.
- NADPH + H+ + (2S)-2-hydroxy-2-methyl-3-oxobutanoate <-> NADP + (2R)-2,3-dihydroxy-3-methylbutanoate in the cytosol. (R)-2,3-Dihydroxy-3-methylbutanoate:NADP+ oxidoreductase (isomerizing) (EC 1.1.1.86), encoded by air:NCTC12972_00407.
- (2R)-2,3-dihydroxy-3-methylbutanoate -> H2O + 3-Methyl-2-oxobutanoate in the cytosol. (R)-2,3-Dihydroxy-3-methylbutanoate hydro-lyase (EC 4.2.1.9), encoded by air:NCTC12972_00044.
- 3-Methyl-2-oxobutanoate + H2O + Acetyl-CoA -> CoA + H+ + 2-Isopropylmalate in the cytosol. 2-Isopropylmalate Synthase (EC 2.3.3.13, 4.1.3.12), encoded by air:NCTC12972_01013.
- (2S)-2-hydroxy-2-methyl-3-oxobutanoate <-> 2-Oxo-3-hydroxyisovalerate in the cytosol. (S)-2-Acetolactate methylmutase (EC 1.1.1.86, 5.4.99.3), encoded by air:NCTC12972_00407.
- NADP + 2,3-Dihydroxy-isovalerate <-> NADPH + H+ + 2-Oxo-3-hydroxyisovalerate in the cytosol. (R)-2,3-Dihydroxy-3-methylbutanoate:NADP+ oxidoreductase (EC 1.1.1.86), encoded by air:NCTC12972_00407.
- 2,3-Dihydroxy-3-methylvalerate -> 3MOP + H2O in the cytosol. Dihydroxy-Acid Dehydratase (EC 4.2.1.9), encoded by air:NCTC12972_00044.
- NAD + 3-Isopropylmalate <-> 2-isopropyl-3-oxosuccinate + NADH + H+ in the cytosol. (2R,3S)-3-isopropylmalate:NAD+ oxidoreductase (EC 1.1.1.85), encoded by air:NCTC12972_00410.